One subsystem of Gut microbiome atlas model msp_0212, a genome-scale metabolic model of Dialister invisus (metagenomic species pangenome msp_0212): 4 reactions.
The model file names no subsystems; reactions are grouped by the subsystem or pathway that their identifiers have in BiGG, VMH, KEGG or MetaCyc, so a group may be only a fragment of its pathway.

1. Pyruvate:carbon-dioxide ligase (ADP-forming), EC 6.4.1.1
   ATP + Pyruvate + H2CO3 <-> ADP + Phosphate + Oxaloacetate + H+  (cytosol)

2. (S)-Malate hydro-lyase, EC 4.2.1.2
   L-Malate <-> H2O + Fumarate  (cytosol)

3. Succinate:ubiquinone oxidoreductase, EC 1.3.5.1
   Succinate + Q <-> Fumarate + QH2  (cytosol)

4. 2-oxoglutarate:ferredoxin oxidoreductase (decarboxylating), EC 1.2.7.3
   CoA + 2-Oxoglutarate + 2 Oxidizedferredoxin -> CO2 + 2 H+ + Succinyl-CoA + 2 Reducedferredoxin  (cytosol)

Subsystem: Citrate cycle (TCA cycle)